One subsystem of Path2Models BMID000000141260, a genome-scale metabolic model of Methylocella silvestris (strain BL2 / DSM 15510 / NCIMB 13906): 6 reactions and 7 genes.
The model assigns no subsystems; reactions are grouped by the KEGG pathway of their KEGG reaction, so a group may be only a fragment of its pathway. Arrows are two-way because the pipeline did not curate directions.

reaction | equation | compartment | EC | gene rule | PMID
acyl-CoA:1-acyl-sn-glycerol-3-phosphate 2-O-acyltransferase | a 1,2-diacylglycerol-3-phosphate + CoA <=> 1-acyl-sn-glycerol 3-phosphate + acyl-CoA | intracellular | 2.3.1.51 | Msil_1653 or Msil_3541 | -
acyl-CoA:sn-glycerol-3-phosphate 1-O-acyltransferase | CoA + 1-acyl-sn-glycerol 3-phosphate <=> acyl-CoA + sn-glycerol 3-phosphate(2-) | intracellular | 2.3.1.15 | Msil_0653 or Msil_3856 | -
D-Glyceraldehyde:NAD+ oxidoreductase | H2O + D-glyceraldehyde + NAD(+) <=> 2 H(+) + NADH(2-) + D-glycerate | intracellular | 1.2.1.3 | Msil_2342 | -
triacylglycerol acylhydrolase | H2O + a triacylglycerol <=> H(+) + 1,2-diacyl-sn-glycerol + fatty acid anion | intracellular | 3.1.1.3, 3.1.1.34, 3.1.1.79 | MetaCyc_GCND_33_MONOMER | -
ATP:1,2-diacylglycerol 3-phosphotransferase | H(+) + a 1,2-diacylglycerol-3-phosphate + ADP <=> ATP + 1,2-diacyl-sn-glycerol | intracellular | 2.7.1.107 | MetaCyc_GCND_2379_MONOMER | -
1-acylglycerol acylhydrolase | H2O + a monoacylglycerol <=> H(+) + fatty acid anion + alditol | intracellular | 3.1.1.23, 3.1.1.79 | - | -

Subsystem: Glycerolipid metabolism